# Biosynthesis of cofactors - Egibacter rhizosphaerae
KEGG pathway erz01240
Organism: Egibacter rhizosphaerae (Prokaryotes > Bacteria > Actinomycetota > Egibacter)
The steps and any description are KEGG's general ones. This genome's genes are matched to them by orthology.
Class: Pathway map

[Riboflavin biosynthesis, plants and bacteria, GTP => riboflavin/FMN/FAD (module M00125, complete in this genome)]
Step 1: GTP => 2,5-Diamino-6-(5-phospho-D-ribosylamino)pyrimidin-4(3H)-one. GTP + 4 H2O <=> Formate + 2,5-Diamino-6-(5-phospho-D-ribosylamino)pyrimidin-4(3H)-one + 2 Orthophosphate (R00425, EC 3.5.4.25). Catalysed by 3,4-dihydroxy 2-butanone 4-phosphate synthase / GTP cyclohydrolase II: ER308_19580.
Step 2: 2,5-Diamino-6-(5-phospho-D-ribosylamino)pyrimidin-4(3H)-one => 5-Amino-6-(5'-phosphoribosylamino)uracil. 2,5-Diamino-6-(5-phospho-D-ribosylamino)pyrimidin-4(3H)-one + H2O <=> 5-Amino-6-(5'-phosphoribosylamino)uracil + Ammonia (R03459, EC 3.5.4.26). Catalysed by diaminohydroxyphosphoribosylaminopyrimidine deaminase / 5-amino-6-(5-phosphoribosylamino)uracil reductase: ribD (ER308_19570).
Step 3: 5-Amino-6-(5'-phosphoribosylamino)uracil => 5-Amino-6-(5'-phospho-D-ribitylamino)uracil. 5-Amino-6-(5'-phospho-D-ribitylamino)uracil + NADP+ <=> 5-Amino-6-(5'-phosphoribosylamino)uracil + NADPH + H+ (R03458, EC 1.1.1.193). Catalysed by diaminohydroxyphosphoribosylaminopyrimidine deaminase / 5-amino-6-(5-phosphoribosylamino)uracil reductase: ribD.
Step 4: 5-Amino-6-(5'-phospho-D-ribitylamino)uracil => 5-Amino-6-(1-D-ribitylamino)uracil. 5-Amino-6-(5'-phospho-D-ribitylamino)uracil + H2O <=> 5-Amino-6-(1-D-ribitylamino)uracil + Orthophosphate (R07280, EC 3.1.3.104). Catalysed by FMN hydrolase / 5-amino-6-(5-phospho-D-ribitylamino)uracil phosphatase: ER308_05270.
Step 5: New starting compound: D-Ribulose 5-phosphate => L-3,4-Dihydroxybutan-2-one 4-phosphate. D-Ribulose 5-phosphate <=> L-3,4-Dihydroxybutan-2-one 4-phosphate + Formate (R07281, EC 4.1.99.12). Catalysed by 3,4-dihydroxy 2-butanone 4-phosphate synthase / GTP cyclohydrolase II: ER308_19580.
Step 6: 5-Amino-6-(1-D-ribitylamino)uracil + L-3,4-Dihydroxybutan-2-one 4-phosphate => 6,7-Dimethyl-8-(D-ribityl)lumazine. 5-Amino-6-(1-D-ribitylamino)uracil + L-3,4-Dihydroxybutan-2-one 4-phosphate <=> 6,7-Dimethyl-8-(D-ribityl)lumazine + 2 H2O + Orthophosphate (R04457, EC 2.5.1.78). Catalysed by 6,7-dimethyl-8-ribityllumazine synthase: ER308_19585.
Step 7: 6,7-Dimethyl-8-(D-ribityl)lumazine => Riboflavin. 2 6,7-Dimethyl-8-(D-ribityl)lumazine <=> Riboflavin + 5-Amino-6-(1-D-ribitylamino)uracil (R00066, EC 2.5.1.9). Catalysed by riboflavin synthase: ER308_19575.
Step 8: Riboflavin => FMN. ATP + Riboflavin <=> ADP + FMN (R00549, EC 2.7.1.26). Catalysed by riboflavin kinase / FMN adenylyltransferase: ER308_04890.
Step 9: FMN => FAD. ATP + FMN <=> Diphosphate + FAD (R00161, EC 2.7.7.2). Catalysed by riboflavin kinase / FMN adenylyltransferase: ER308_04890.

[Pyrimidine ribonucleotide biosynthesis, UMP => UDP/UTP,CDP/CTP (module M00052, complete in this genome)]
Step 1: UMP <=> UDP. ATP + UMP <=> ADP + UDP (R00158, EC 2.7.4.22). Catalysed by uridylate kinase: ER308_04965.
Step 2: UDP <=> UTP. ATP + UDP <=> ADP + UTP (R00156, EC 2.7.4.6). Catalysed by nucleoside-diphosphate kinase: ER308_03220.
Step 3: UTP => CTP. ATP + UTP + Ammonia <=> ADP + Orthophosphate + CTP (R00571, EC 6.3.4.2). Catalysed by CTP synthase: ER308_19785. Alternatively: ATP + UTP + L-Glutamine + H2O <=> ADP + Orthophosphate + CTP + L-Glutamate (R00573, EC 6.3.4.2). Catalysed by CTP synthase: ER308_19785.
Step 4: CTP <=> CDP. ATP + CDP <=> ADP + CTP (R00570, EC 2.7.4.6). Catalysed by nucleoside-diphosphate kinase: ER308_03220.

[Coenzyme A biosynthesis, pantothenate => CoA (module M00120, complete in this genome)]
Step 1: Pantothenate => D-4'-Phosphopantothenate. ATP + Pantothenate <=> ADP + D-4'-Phosphopantothenate (R03018, EC 2.7.1.33). Catalysed by type III pantothenate kinase: ER308_06770.
Step 2: D-4'-Phosphopantothenate => (R)-4'-Phosphopantothenoyl-L-cysteine. CTP + D-4'-Phosphopantothenate + L-Cysteine <=> CMP + Diphosphate + (R)-4'-Phosphopantothenoyl-L-cysteine (R04231, EC 6.3.2.5). Catalysed by phosphopantothenoylcysteine decarboxylase / phosphopantothenate---cysteine ligase: coaBC (ER308_19535).
Step 3: (R)-4'-Phosphopantothenoyl-L-cysteine => Pantetheine 4'-phosphate. (R)-4'-Phosphopantothenoyl-L-cysteine <=> Pantetheine 4'-phosphate + CO2 (R03269, EC 4.1.1.36). Catalysed by phosphopantothenoylcysteine decarboxylase / phosphopantothenate---cysteine ligase: coaBC.
Step 4: Pantetheine 4'-phosphate => Dephospho-CoA. ATP + Pantetheine 4'-phosphate <=> Diphosphate + Dephospho-CoA (R03035, EC 2.7.7.3). Catalysed by pantetheine-phosphate adenylyltransferase: ER308_05130.
Step 5: Dephospho-CoA => CoA. ATP + Dephospho-CoA <=> ADP + CoA (R00130, EC 2.7.1.24). Catalysed by dephospho-CoA kinase: ER308_20985.

[Adenine ribonucleotide biosynthesis, IMP => ADP,ATP (module M00049, complete in this genome)]
Step 1: IMP => N6-(1,2-Dicarboxyethyl)-AMP. GTP + IMP + L-Aspartate <=> GDP + Orthophosphate + N6-(1,2-Dicarboxyethyl)-AMP (R01135, EC 6.3.4.4). Catalysed by adenylosuccinate synthase: ER308_11715.
Step 2: N6-(1,2-Dicarboxyethyl)-AMP => AMP. N6-(1,2-Dicarboxyethyl)-AMP <=> Fumarate + AMP (R01083, EC 4.3.2.2). Catalysed by adenylosuccinate lyase: ER308_11740.
Step 3: AMP => ADP. ATP + AMP <=> 2 ADP (R00127, EC 2.7.4.3). Catalysed by adenylate kinase: ER308_13460.
Step 4: ADP => ATP. ATP + NDP <=> ADP + Nucleoside triphosphate (R00331, EC 2.7.4.6). Catalysed by nucleoside-diphosphate kinase: ER308_03220.

[C1-unit interconversion, prokaryotes (module M00140, complete in this genome)]
Step 1: Tetrahydrofolate => 5,10-Methylenetetrahydrofolate. 5,10-Methylenetetrahydrofolate + Glycine + H2O <=> Tetrahydrofolate + L-Serine (R00945, EC 2.1.2.1). Catalysed by glycine hydroxymethyltransferase: ER308_05930.
Step 2: 5,10-Methylenetetrahydrofolate <=> 5,10-Methenyltetrahydrofolate. 5,10-Methylenetetrahydrofolate + NADP+ <=> 5,10-Methenyltetrahydrofolate + NADPH (R01220, EC 1.5.1.5). Catalysed by methylenetetrahydrofolate dehydrogenase (NADP+) / methenyltetrahydrofolate cyclohydrolase: ER308_14330.
Step 3: 5,10-Methenyltetrahydrofolate <=> 10-Formyltetrahydrofolate. 5,10-Methenyltetrahydrofolate + H2O <=> 10-Formyltetrahydrofolate + H+ (R01655, EC 3.5.4.9). Catalysed by methylenetetrahydrofolate dehydrogenase (NADP+) / methenyltetrahydrofolate cyclohydrolase: ER308_14330.
Step 4: 10-Formyltetrahydrofolate => Tetrahydrofolate. Tetrahydrofolate + Formate + ATP <=> ADP + Orthophosphate + 10-Formyltetrahydrofolate (R00943, EC 6.3.4.3). Catalysed by formate--tetrahydrofolate ligase: ER308_06635.

[Lipoic acid biosynthesis, plants and bacteria, octanoyl-ACP => dihydrolipoyl-E2/H (module M00881, complete in this genome)]
Step 1: Octanoyl-[acp] => [Lipoyl-carrier protein E2]-N6-octanoyl-L-lysine. Octanoyl-[acp] + Lipoyl-carrier protein E2 <=> [Lipoyl-carrier protein E2]-N6-octanoyl-L-lysine + Acyl-carrier protein (R12427, EC 2.3.1.181). Catalysed by lipoyl(octanoyl) transferase: lipB (ER308_00660).
Step 2: [Lipoyl-carrier protein E2]-N6-octanoyl-L-lysine => Enzyme N6-(dihydrolipoyl)lysine. [Lipoyl-carrier protein E2]-N6-octanoyl-L-lysine + [Fe-S] cluster scaffold protein carrying a [4Fe-4S]2+ cluster + 2 S-Adenosyl-L-methionine + 2 Reduced [2Fe-2S] ferredoxin + 8 H+ <=> Enzyme N6-(dihydrolipoyl)lysine + [Fe-S] cluster scaffold protein + 2 Hydrogen sulfide + 4 Fe2+ + 2 L-Methionine + 2 5'-Deoxyadenosine + 2 Oxidized [2Fe-2S] ferredoxin (R12423, EC 2.8.1.8). Catalysed by lipoyl synthase: lipA (ER308_00665).
Step 3: From the substrate of step 1: Octanoyl-[acp] => [Glycine cleavage system H]-N6-octanoyl-L-lysine. Octanoyl-[acp] + Glycine cleavage system H <=> [Glycine cleavage system H]-N6-octanoyl-L-lysine + Acyl-carrier protein (R12428, EC 2.3.1.181). Catalysed by lipoyl(octanoyl) transferase: lipB.
Step 4: [Glycine cleavage system H]-N6-octanoyl-L-lysine => Dihydrolipoylprotein. [Glycine cleavage system H]-N6-octanoyl-L-lysine + [Fe-S] cluster scaffold protein carrying a [4Fe-4S]2+ cluster + 2 S-Adenosyl-L-methionine + 2 Reduced [2Fe-2S] ferredoxin + 8 H+ <=> Dihydrolipoylprotein + [Fe-S] cluster scaffold protein + 2 Hydrogen sulfide + 4 Fe2+ + 2 L-Methionine + 2 5'-Deoxyadenosine + 2 Oxidized [2Fe-2S] ferredoxin (R12424, EC 2.8.1.8). Catalysed by lipoyl synthase: lipA.

[Cobalamin biosynthesis, anaerobic, uroporphyrinogen III => sirohydrochlorin => cobyrinate a,c-diamide (module M00924, partly present)]
Step 1: Uroporphyrinogen III => Precorrin 2. Reaction R03194. No gene is listed for this step.
Step 2: Precorrin 2 => Sirohydrochlorin. Precorrin 2 + NAD+ <=> Sirohydrochlorin + NADH + H+ (R03947, EC 1.3.1.76). Catalysed by precorrin-2 dehydrogenase: ER308_12635.
Step 3: Sirohydrochlorin => Cobalt-sirohydrochlorin. Sirohydrochlorin + Cobalt ion <=> Cobalt-sirohydrochlorin + 2 H+ (R05807, EC 4.99.1.3). Catalysed by sirohydrochlorin cobaltochelatase: ER308_05370, ER308_09765.
Step 4: Cobalt-sirohydrochlorin => Cobalt-factor III. Cobalt-sirohydrochlorin + S-Adenosyl-L-methionine <=> Cobalt-factor III + S-Adenosyl-L-homocysteine (R05808, EC 2.1.1.151). Catalysed by precorrin-2/cobalt-factor-2 C20-methyltransferase: cobI (ER308_09790).
Step 5: Cobalt-factor III => Cobalt-precorrin 4. S-Adenosyl-L-methionine + Cobalt-factor III + Reduced acceptor <=> S-Adenosyl-L-homocysteine + Cobalt-precorrin 4 + Acceptor (R11580, EC 2.1.1.272). Catalysed by cobalt-precorrin 5A hydrolase / cobalt-factor III methyltransferase / precorrin-3B C17-methyltransferase: cobJ (ER308_09770).
Step 6: Cobalt-precorrin 4 => Cobalt-precorrin 5A. Cobalt-precorrin 4 + S-Adenosyl-L-methionine <=> Cobalt-precorrin 5A + S-Adenosyl-L-homocysteine (R05810, EC 2.1.1.271). Catalysed by precorrin-4/cobalt-precorrin-4 C11-methyltransferase: cobM (ER308_09785).
Step 7: Cobalt-precorrin 5A => Cobalt-precorrin 5B. Cobalt-precorrin 5A + H2O <=> Cobalt-precorrin 5B + Acetaldehyde (R07772, EC 3.7.1.12). Catalysed by cobalt-precorrin 5A hydrolase / cobalt-factor III methyltransferase / precorrin-3B C17-methyltransferase: cobJ.
Step 8: Cobalt-precorrin 5B => Cobalt-precorrin 6. Cobalt-precorrin 5B + S-Adenosyl-L-methionine <=> Cobalt-precorrin 6 + S-Adenosyl-L-homocysteine (R07773, EC 2.1.1.195). Catalysed by cobalt-precorrin-5B (C1)-methyltransferase: ER308_09780.
Step 9: Cobalt-precorrin 6 => Cobalt-dihydro-precorrin 6. Reaction R05812. No gene is listed for this step.
Step 10: Cobalt-dihydro-precorrin 6 => Cobalt-precorrin 7. Cobalt-dihydro-precorrin 6 + S-Adenosyl-L-methionine <=> Cobalt-precorrin 7 + S-Adenosyl-L-homocysteine + CO2 (R07774, EC 2.1.1.196). Catalysed by precorrin-6B C5,15-methyltransferase / cobalt-precorrin-6B C5,C15-methyltransferase: cbiE (ER308_09775).
Step 11: Cobalt-precorrin 7 => Cobalt-precorrin 8. Cobalt-precorrin 7 + S-Adenosyl-L-methionine <=> Cobalt-precorrin 8 + S-Adenosyl-L-homocysteine (R07775, EC 2.1.1.289). Catalysed by precorrin-6B C5,15-methyltransferase / cobalt-precorrin-6B C5,C15-methyltransferase: cbiE.
Step 12: Cobalt-precorrin 8 => Cobyrinate. Reaction R05814. No gene is listed for this step.
Step 13: Cobyrinate => Cob(II)yrinate a,c diamide. Cobyrinate + 2 L-Glutamine + 2 ATP + 2 H2O <=> Cob(II)yrinate a,c diamide + 2 L-Glutamate + 2 ADP + 2 Orthophosphate (R05815, EC 6.3.5.11). Catalysed by cobyrinic acid a,c-diamide synthase: ER308_09795.

[Menaquinone biosynthesis, chorismate (+ polyprenyl-PP) => menaquinol (module M00116, partly present)]
Step 1: Chorismate <=> Isochorismate (R01717, EC 5.4.4.2). Catalysed by menaquinone-specific isochorismate synthase: ER308_12775.
Step 2: Isochorismate => 2-Succinyl-5-enolpyruvyl-6-hydroxy-3-cyclohexene-1-carboxylate. Isochorismate + 2-Oxoglutarate <=> 2-Succinyl-5-enolpyruvyl-6-hydroxy-3-cyclohexene-1-carboxylate + CO2 (R08165, EC 2.2.1.9). Catalysed by 2-succinyl-5-enolpyruvyl-6-hydroxy-3-cyclohexene-1-carboxylate synthase: menD (ER308_12770).
Step 3: 2-Succinyl-5-enolpyruvyl-6-hydroxy-3-cyclohexene-1-carboxylate => (1R,6R)-6-Hydroxy-2-succinylcyclohexa-2,4-diene-1-carboxylate. Reaction R08166. No gene is listed for this step.
Step 4: (1R,6R)-6-Hydroxy-2-succinylcyclohexa-2,4-diene-1-carboxylate => 2-Succinylbenzoate. 2-Succinylbenzoate + H2O <=> (1R,6R)-6-Hydroxy-2-succinylcyclohexa-2,4-diene-1-carboxylate (R04031, EC 4.2.1.113). Catalysed by o-succinylbenzoate synthase: ER308_12765.
Step 5: 2-Succinylbenzoate => 2-Succinylbenzoyl-CoA. ATP + 2-Succinylbenzoate + CoA <=> AMP + Diphosphate + 2-Succinylbenzoyl-CoA (R04030, EC 6.2.1.26). Catalysed by o-succinylbenzoate---CoA ligase: ER308_12755.
Step 6: 2-Succinylbenzoyl-CoA => 1,4-Dihydroxy-2-naphthoyl-CoA. 2-Succinylbenzoyl-CoA <=> 1,4-Dihydroxy-2-naphthoyl-CoA + H2O (R07263, EC 4.1.3.36). Catalysed by naphthoate synthase: ER308_09280.
Step 7: 1,4-Dihydroxy-2-naphthoyl-CoA => 1,4-Dihydroxy-2-naphthoate. 1,4-Dihydroxy-2-naphthoyl-CoA + H2O <=> 1,4-Dihydroxy-2-naphthoate + CoA (R07262, EC 3.1.2.28). Catalysed by 1,4-dihydroxy-2-naphthoyl-CoA hydrolase: ER308_07415.
Step 8: 1,4-Dihydroxy-2-naphthoate + all-trans-Polyprenyl diphosphate => Demethylmenaquinol. all-trans-Polyprenyl diphosphate + 1,4-Dihydroxy-2-naphthoate <=> Demethylmenaquinol + Diphosphate + CO2 (R10757, EC 2.5.1.74). Catalysed by 1,4-dihydroxy-2-naphthoate polyprenyltransferase: ER308_12760.
Step 9: Demethylmenaquinol => Menaquinol. Demethylmenaquinol + S-Adenosyl-L-methionine <=> Menaquinol + S-Adenosyl-L-homocysteine (R09736, EC 2.1.1.163). Catalysed by demethylmenaquinone methyltransferase / 2-methoxy-6-polyprenyl-1,4-benzoquinol methylase: ER308_00430.

[Cobalamin biosynthesis, cobyrinate a,c-diamide => cobalamin (module M00122, partly present)]
Step 1: Cob(II)yrinate a,c diamide => Adenosyl cobyrinate a,c diamide. 2 ATP + 2 Cob(II)yrinate a,c diamide + [Reduced NADPH---hemoprotein reductase] <=> 2 Triphosphate + 2 Adenosyl cobyrinate a,c diamide + [Oxidized NADPH---hemoprotein reductase] (R12184, EC 2.5.1.17). Catalysed by cob(I)alamin adenosyltransferase: ER308_00740; cob(I)alamin adenosyltransferase: cobO (ER308_09805).
Step 2: Adenosyl cobyrinate a,c diamide => Adenosyl cobyrinate hexaamide. Adenosyl cobyrinate a,c diamide + 4 L-Glutamine + 4 ATP + 4 H2O <=> Adenosyl cobyrinate hexaamide + 4 L-Glutamate + 4 Orthophosphate + 4 ADP (R05225, EC 6.3.5.10). Catalysed by adenosylcobyric acid synthase: ER308_09820.
Step 3: Adenosyl cobyrinate hexaamide => Adenosyl cobinamide. ATP + Adenosyl cobyrinate hexaamide + (R)-1-Aminopropan-2-ol <=> ADP + Orthophosphate + Adenosyl cobinamide (R07302, EC 6.3.1.10). Catalysed by adenosylcobinamide-phosphate synthase: cobD (ER308_09825).
Step 4: Adenosyl cobinamide => Adenosyl cobinamide phosphate. Reaction R05221 or R06558. No gene is listed for this step.
Alternative to steps 3-4: Adenosyl cobyrinate hexaamide => Adenosyl cobinamide phosphate. Adenosyl cobyrinate hexaamide + D-1-Aminopropan-2-ol O-phosphate + ATP <=> Adenosyl cobinamide phosphate + ADP + Orthophosphate (R06529, EC 6.3.1.10). Catalysed by adenosylcobinamide-phosphate synthase: cobD.
Step 5: Adenosyl cobinamide phosphate => Adenosine-GDP-cobinamide. Reaction R05222. No gene is listed for this step.
Step 6: New starting compound: Dimethylbenzimidazole => N1-(5-Phospho-alpha-D-ribosyl)-5,6-dimethylbenzimidazole. Nicotinate D-ribonucleotide + Dimethylbenzimidazole <=> Nicotinate + N1-(5-Phospho-alpha-D-ribosyl)-5,6-dimethylbenzimidazole + H+ (R04148, EC 2.4.2.21). Catalysed by nicotinate-nucleotide--dimethylbenzimidazole phosphoribosyltransferase: cobT (ER308_18700).
Step 7: N1-(5-Phospho-alpha-D-ribosyl)-5,6-dimethylbenzimidazole => alpha-Ribazole. N1-(5-Phospho-alpha-D-ribosyl)-5,6-dimethylbenzimidazole + H2O <=> alpha-Ribazole + Orthophosphate (R04594, EC 3.1.3.73). Catalysed by alpha-ribazole phosphatase: ER308_18695.
Step 8: Adenosine-GDP-cobinamide + alpha-Ribazole => Cobamide coenzyme. Cobamide coenzyme + GMP <=> Adenosine-GDP-cobinamide + alpha-Ribazole (R05223, EC 2.7.8.26). Catalysed by adenosylcobinamide-GDP ribazoletransferase: ER308_18690.

[De novo pyrimidine biosynthesis, glutamine (+ PRPP) => UMP (module M00051, partly present)]
Step 1: L-Glutamine => Carbamoyl phosphate. 2 ATP + L-Glutamine + HCO3- + H2O <=> 2 ADP + Orthophosphate + L-Glutamate + Carbamoyl phosphate (R00575, EC 6.3.5.5). Catalysed by carbamoyl-phosphate synthase large subunit: carB (ER308_19495); carbamoyl-phosphate synthase small subunit: carA (ER308_19490).
Step 2: Carbamoyl phosphate => N-Carbamoyl-L-aspartate. Carbamoyl phosphate + L-Aspartate <=> Orthophosphate + N-Carbamoyl-L-aspartate (R01397, EC 2.1.3.2). Catalysed by aspartate carbamoyltransferase catalytic subunit: ER308_19480.
Step 3: N-Carbamoyl-L-aspartate => (S)-Dihydroorotate. (S)-Dihydroorotate + H2O <=> N-Carbamoyl-L-aspartate (R01993, EC 3.5.2.3). Catalysed by dihydroorotase: ER308_19485.
Step 4: (S)-Dihydroorotate => Orotate. (S)-Dihydroorotate + NAD+ <=> Orotate + H+ + NADH (R01869, EC 1.3.1.14). Catalysed by dihydroorotate dehydrogenase electron transfer subunit: ER308_19500; dihydroorotate dehydrogenase (NAD+) catalytic subunit: ER308_19505.
Step 5: Orotate + 5-Phospho-alpha-D-ribose 1-diphosphate => Orotidine 5'-phosphate. Orotidine 5'-phosphate + Diphosphate <=> Orotate + 5-Phospho-alpha-D-ribose 1-diphosphate (R01870, EC 2.4.2.10). Catalysed by orotate phosphoribosyltransferase: ER308_19515.
Step 6: Orotidine 5'-phosphate => UMP. Orotidine 5'-phosphate <=> UMP + CO2 (R00965, EC 4.1.1.23). Catalysed by orotidine-5'-phosphate decarboxylase: pyrF (ER308_19510).

[Thiamine biosynthesis, prokaryotes, AIR (+ DXP/glycine) => TMP/TPP (module M00895, partly present)]
Step 1: Sulfur-carrier protein => Adenylyl-[sulfur-carrier protein]. Reaction R07459. No gene is listed for this step.
Step 2: Adenylyl-[sulfur-carrier protein] => Thiocarboxy-[sulfur-carrier protein]. [Enzyme]-S-sulfanylcysteine + Adenylyl-[sulfur-carrier protein] + Reduced acceptor <=> AMP + Thiocarboxy-[sulfur-carrier protein] + [Enzyme]-cysteine + Acceptor (R07461, EC 2.8.1.4). Catalysed by tRNA uracil 4-sulfurtransferase: ER308_03835.
Step 3: New starting compound: Glycine => Iminoglycine. Glycine + Oxygen <=> Iminoglycine + Hydrogen peroxide (R07463, EC 1.4.3.19). Catalysed by glycine oxidase: thiO (ER308_00280).
Step 4: 1-Deoxy-D-xylulose 5-phosphate + Iminoglycine + Thiocarboxy-[sulfur-carrier protein] => 2-[(2R,5Z)-2-Carboxy-4-methylthiazol-5(2H)-ylidene]ethyl phosphate. 1-Deoxy-D-xylulose 5-phosphate + Iminoglycine + Thiocarboxy-[sulfur-carrier protein] <=> 2-[(2R,5Z)-2-Carboxy-4-methylthiazol-5(2H)-ylidene]ethyl phosphate + Sulfur-carrier protein + 2 H2O (R10247, EC 2.8.1.10). Catalysed by thiazole synthase: ER308_00270.
Step 5: 2-[(2R,5Z)-2-Carboxy-4-methylthiazol-5(2H)-ylidene]ethyl phosphate => 2-(2-Carboxy-4-methylthiazol-5-yl)ethyl phosphate. Reaction R09977. No gene is listed for this step.
Step 6: New starting compound: Aminoimidazole ribotide => 4-Amino-2-methyl-5-(phosphooxymethyl)pyrimidine. Reaction R03472. No gene is listed for this step.
Step 7: 4-Amino-2-methyl-5-(phosphooxymethyl)pyrimidine => 4-Amino-5-hydroxymethyl-2-methylpyrimidine diphosphate. ATP + 4-Amino-2-methyl-5-(phosphooxymethyl)pyrimidine <=> ADP + 4-Amino-5-hydroxymethyl-2-methylpyrimidine diphosphate (R04509, EC 2.7.4.7). Catalysed by hydroxymethylpyrimidine/phosphomethylpyrimidine kinase: thiD (ER308_05160).
Step 8: 4-Amino-5-hydroxymethyl-2-methylpyrimidine diphosphate + 2-(2-Carboxy-4-methylthiazol-5-yl)ethyl phosphate => Thiamin monophosphate. 4-Amino-5-hydroxymethyl-2-methylpyrimidine diphosphate + 2-(2-Carboxy-4-methylthiazol-5-yl)ethyl phosphate <=> Thiamin monophosphate + Diphosphate + CO2 (R10712, EC 2.5.1.3). Catalysed by thiamine-phosphate pyrophosphorylase: thiE (ER308_00265).
Step 9: Thiamin monophosphate => Thiamin diphosphate. ATP + Thiamin monophosphate <=> ADP + Thiamin diphosphate (R00617, EC 2.7.4.16). Catalysed by thiamine-monophosphate kinase: thiL (ER308_05165).

[Heme biosynthesis, plants and bacteria, glutamate => heme (module M00121, partly present)]
Step 1: L-Glutamate => L-Glutamyl-tRNA(Glu). tRNA(Glu) + L-Glutamate + ATP <=> L-Glutamyl-tRNA(Glu) + Diphosphate + AMP (R05578, EC 6.1.1.17). Catalysed by glutamyl-tRNA synthetase: ER308_05230.
Step 2: L-Glutamyl-tRNA(Glu) => (S)-4-Amino-5-oxopentanoate. L-Glutamyl-tRNA(Glu) + NADPH + H+ <=> (S)-4-Amino-5-oxopentanoate + tRNA(Glu) + NADP+ (R04109, EC 1.2.1.70). Catalysed by glutamyl-tRNA reductase: ER308_12640.
Step 3: (S)-4-Amino-5-oxopentanoate => 5-Aminolevulinate. 5-Aminolevulinate <=> (S)-4-Amino-5-oxopentanoate (R02272, EC 5.4.3.8). Catalysed by glutamate-1-semialdehyde 2,1-aminomutase: hemL (ER308_12675).
Step 4: 5-Aminolevulinate => Porphobilinogen. 2 5-Aminolevulinate <=> Porphobilinogen + 2 H2O (R00036, EC 4.2.1.24). Catalysed by porphobilinogen synthase: hemB (ER308_12655).
Step 5: Porphobilinogen => Hydroxymethylbilane. 4 Porphobilinogen + H2O <=> Hydroxymethylbilane + 4 Ammonia (R00084, EC 2.5.1.61). Catalysed by hydroxymethylbilane synthase: hemC (ER308_12645).
Step 6: Hydroxymethylbilane => Uroporphyrinogen III. Reaction R03165. No gene is listed for this step.
Step 7: Uroporphyrinogen III => Coproporphyrinogen III. Reaction R03197. No gene is listed for this step.
Step 8: Coproporphyrinogen III => Protoporphyrinogen IX. Reaction R03220 or R06895. No gene is listed for this step.
Step 9: Protoporphyrinogen IX => Protoporphyrin. Reaction R03222 or R09489 or R12605. No gene is listed for this step.
Step 10: Protoporphyrin => Heme. Reaction R00310. No gene is listed for this step.

[NAD biosynthesis, aspartate => quinolinate => NAD (module M00115, partly present)]
Step 1: L-Aspartate => Iminoaspartate. L-Aspartate + NAD+ <=> Iminoaspartate + NADH + H+ (R07410, EC 1.4.1.21). Catalysed by aspartate dehydrogenase: ER308_14025. Alternatively: L-Aspartate + NADP+ <=> Iminoaspartate + NADPH + H+ (R07407, EC 1.4.1.21). Catalysed by aspartate dehydrogenase: ER308_14025.
Step 2: Iminoaspartate => Quinolinate. Reaction R04292. No gene is listed for this step.
Step 3: Quinolinate => Nicotinate D-ribonucleotide. Reaction R03348. No gene is listed for this step.
Step 4: Nicotinate D-ribonucleotide => Deamino-NAD+. ATP + Nicotinate D-ribonucleotide <=> Diphosphate + Deamino-NAD+ (R03005, EC 2.7.7.18). Catalysed by nicotinate-nucleotide adenylyltransferase: ER308_03125.
Step 5: Deamino-NAD+ => NAD+. ATP + Deamino-NAD+ + L-Glutamine + H2O <=> AMP + Diphosphate + NAD+ + L-Glutamate (R00257, EC 6.3.5.1). Catalysed by NAD+ synthase (glutamine-hydrolysing): ER308_00720, nadE (ER308_19160).

[F420 biosynthesis, archaea (module M00378, partly present)]
Step 1: 5-Amino-6-(1-D-ribitylamino)uracil => 5-Amino-5-(4-hydroxybenzyl)-6-(D-ribitylimino)-5,6-dihydrouracil. Reaction R12161. No gene is listed for this step.
Step 2: 5-Amino-5-(4-hydroxybenzyl)-6-(D-ribitylimino)-5,6-dihydrouracil => 7,8-Didemethyl-8-hydroxy-5-deazariboflavin. Reaction R12162. No gene is listed for this step.
Step 3: New starting compound: (2S)-2-Phospholactate => (2S)-Lactyl-2-diphospho-5'-guanosine. (2S)-2-Phospholactate + GTP <=> (2S)-Lactyl-2-diphospho-5'-guanosine + Diphosphate (R09397, EC 2.7.7.68). Catalysed by 2-phospho-L-lactate/phosphoenolpyruvate guanylyltransferase: cofC (ER308_05190).
Step 4: (2S)-Lactyl-2-diphospho-5'-guanosine + 7,8-Didemethyl-8-hydroxy-5-deazariboflavin => Coenzyme F420-0. 7,8-Didemethyl-8-hydroxy-5-deazariboflavin + (2S)-Lactyl-2-diphospho-5'-guanosine <=> Coenzyme F420-0 + GMP (R09398, EC 2.7.8.28). Catalysed by LPPG:FO 2-phospho-L-lactate transferase: ER308_14060.
Step 5: Coenzyme F420-0 => Coenzyme F420-1. Coenzyme F420-0 + GTP + L-Glutamate <=> Coenzyme F420-1 + GDP + Orthophosphate (R09399, EC 6.3.2.31). Catalysed by coenzyme F420-0:L-glutamate ligase / coenzyme F420-1:gamma-L-glutamate ligase: cofE (ER308_14065).
Step 6: Coenzyme F420-1 => Coenzyme F420. Coenzyme F420-1 + GTP + L-Glutamate <=> Coenzyme F420 + GDP + Orthophosphate (R09400, EC 6.3.2.34). Catalysed by coenzyme F420-0:L-glutamate ligase / coenzyme F420-1:gamma-L-glutamate ligase: cofE.

[Further reactions]
Precorrin 2 => Precorrin 3A. S-Adenosyl-L-methionine + Precorrin 2 <=> S-Adenosyl-L-homocysteine + Precorrin 3A + H+ (R03948, EC 2.1.1.130). Catalysed by precorrin-2/cobalt-factor-2 C20-methyltransferase: cobI.
Precorrin 3B => Precorrin 4. S-Adenosyl-L-methionine + Precorrin 3B <=> S-Adenosyl-L-homocysteine + Precorrin 4 (R05180, EC 2.1.1.131). Catalysed by cobalt-precorrin 5A hydrolase / cobalt-factor III methyltransferase / precorrin-3B C17-methyltransferase: cobJ.
Precorrin 4 => Precorrin 5. S-Adenosyl-L-methionine + Precorrin 4 <=> S-Adenosyl-L-homocysteine + Precorrin 5 (R05181, EC 2.1.1.133). Catalysed by precorrin-4/cobalt-precorrin-4 C11-methyltransferase: cobM.
Precorrin 6Y => Precorrin 8X. 2 S-Adenosyl-L-methionine + Precorrin 6Y <=> 2 S-Adenosyl-L-homocysteine + Precorrin 8X + CO2 (R05149, EC 2.1.1.132). Catalysed by precorrin-6B C5,15-methyltransferase / cobalt-precorrin-6B C5,C15-methyltransferase: cbiE.
Hydrogenobyrinate => Hydrogenobyrinate a,c diamide. Hydrogenobyrinate + 2 L-Glutamine + 2 ATP + 2 H2O <=> Hydrogenobyrinate a,c diamide + 2 Orthophosphate + 2 L-Glutamate + 2 ADP (R05224, EC 6.3.5.9). Catalysed by cobyrinic acid a,c-diamide synthase: ER308_09795.
Hydrogenobyrinate a,c diamide => Cob(II)yrinate a,c diamide. Hydrogenobyrinate a,c diamide + Cobalt ion + ATP + H2O <=> Cob(II)yrinate a,c diamide + Orthophosphate + ADP + H+ (R05227, EC 6.6.1.2). Catalysed by cobaltochelatase CobN: cobN (ER308_09815).
3-Ketoglutaryl-[acp] methyl ester => 3-Hydroxyglutaryl-[acp] methyl ester. 3-Ketoglutaryl-[acp] methyl ester + NADPH + H+ <=> 3-Hydroxyglutaryl-[acp] methyl ester + NADP+ (R10116, EC 1.1.1.100). Catalysed by 3-oxoacyl-[acyl-carrier protein] reductase: ER308_10405, ER308_13110, ER308_13530, ER308_13675, ER308_15265, ER308_18280, ER308_20170.
3-Ketopimeloyl-[acp] methyl ester => 3-Hydroxypimeloyl-[acp] methyl ester. 3-Ketopimeloyl-[acp] methyl ester + NADPH + H+ <=> 3-Hydroxypimeloyl-[acp] methyl ester + NADP+ (R10120, EC 1.1.1.100). Catalysed by 3-oxoacyl-[acyl-carrier protein] reductase: ER308_10405, ER308_13110, ER308_13530, ER308_13675, ER308_15265, ER308_18280, ER308_20170.
2-Polyprenyl-6-hydroxyphenol => 2-Polyprenyl-6-methoxyphenol. 2-Polyprenyl-6-hydroxyphenol + S-Adenosyl-L-methionine <=> 2-Polyprenyl-6-methoxyphenol + S-Adenosyl-L-homocysteine (R08769, EC 2.1.1.222). Catalysed by 2-polyprenyl-6-hydroxyphenyl methylase / 3-demethylubiquinone-9 3-methyltransferase: ER308_10985.
2-Methoxy-6-all-trans-polyprenyl-1,4-benzoquinol => 5-Methoxy-2-methyl-3-(all-trans-polyprenyl)benzene-1,4-diol. S-Adenosyl-L-methionine + 2-Methoxy-6-all-trans-polyprenyl-1,4-benzoquinol <=> S-Adenosyl-L-homocysteine + 5-Methoxy-2-methyl-3-(all-trans-polyprenyl)benzene-1,4-diol (R09737, EC 2.1.1.201). Catalysed by demethylmenaquinone methyltransferase / 2-methoxy-6-polyprenyl-1,4-benzoquinol methylase: ER308_00430.
3-Demethylubiquinol => Ubiquinol. S-Adenosyl-L-methionine + 3-Demethylubiquinol <=> S-Adenosyl-L-homocysteine + Ubiquinol (R12657, EC 2.1.1.64). Catalysed by 2-polyprenyl-6-hydroxyphenyl methylase / 3-demethylubiquinone-9 3-methyltransferase: ER308_10985.
Fe-coproporphyrin III => Heme. Fe-coproporphyrin III + 2 Hydrogen peroxide <=> Heme + 2 CO2 + 4 H2O (R11522, EC 1.3.98.5). Catalysed by hydrogen peroxide-dependent heme synthase: ER308_00365.
L-Tryptophan => L-Formylkynurenine. L-Tryptophan + Oxygen <=> L-Formylkynurenine (R00678, EC 1.13.11.11). Catalysed by tryptophan 2,3-dioxygenase: ER308_09915.
L-Formylkynurenine => L-Kynurenine. L-Formylkynurenine + H2O <=> Formate + L-Kynurenine (R01959, EC 3.5.1.9). Catalysed by arylformamidase: ER308_18855.
D-Fructose 6-phosphate => D-Mannose 6-phosphate. D-Mannose 6-phosphate <=> D-Fructose 6-phosphate (R00772, EC 5.3.1.8). Catalysed by mannose-6-phosphate isomerase: ER308_05820.
D-Mannose 1-phosphate => GDP-mannose. GTP + D-Mannose 1-phosphate <=> Diphosphate + GDP-mannose (R00885, EC 2.7.7.13). Catalysed by mannose-1-phosphate guanylyltransferase: ER308_06420.
7,8-Dihydroneopterin => 6-(Hydroxymethyl)-7,8-dihydropterin. 7,8-Dihydroneopterin <=> Glycolaldehyde + 6-(Hydroxymethyl)-7,8-dihydropterin (R03504, EC 4.1.2.25). Catalysed by 7,8-dihydroneopterin aldolase/epimerase/oxygenase: folB (ER308_06785).
6-(Hydroxymethyl)-7,8-dihydropterin => Dihydropteroate. 6-(Hydroxymethyl)-7,8-dihydropterin + 4-Aminobenzoate <=> Dihydropteroate + H2O (R03066, EC 2.5.1.15). Catalysed by dihydropteroate synthase: folP (ER308_06790), folP (ER308_17555).
6-Hydroxymethyl-7,8-dihydropterin diphosphate => Dihydropteroate. 6-Hydroxymethyl-7,8-dihydropterin diphosphate + 4-Aminobenzoate <=> Diphosphate + Dihydropteroate (R03067, EC 2.5.1.15). Catalysed by dihydropteroate synthase: folP.
Dihydropteroate => Dihydrofolate. ATP + Dihydropteroate + L-Glutamate <=> ADP + Orthophosphate + Dihydrofolate (R02237, EC 6.3.2.12, 6.3.2.17). Catalysed by dihydrofolate synthase / folylpolyglutamate synthase: ER308_03225, ER308_06625.
D-Glucose 1-phosphate => UDP-glucose. UTP + D-Glucose 1-phosphate <=> Diphosphate + UDP-glucose (R00289, EC 2.7.7.9). Catalysed by UTP--glucose-1-phosphate uridylyltransferase: galU (ER308_16920).
UDP-glucose => UDP-glucuronate. UDP-glucose + H2O + 2 NAD+ <=> UDP-glucuronate + 2 NADH + 2 H+ (R00286, EC 1.1.1.22). Catalysed by UDPglucose 6-dehydrogenase: ER308_14170.
2-Oxo-3-hydroxy-4-phosphobutanoate <=> O-Phospho-4-hydroxy-L-threonine. O-Phospho-4-hydroxy-L-threonine + 2-Oxoglutarate <=> 2-Oxo-3-hydroxy-4-phosphobutanoate + L-Glutamate (R05085, EC 2.6.1.52). Catalysed by phosphoserine aminotransferase: ER308_20185.
Pyridoxine phosphate => Pyridoxal phosphate. Pyridoxine phosphate + Oxygen <=> Hydrogen peroxide + Pyridoxal phosphate (R00278, EC 1.4.3.5). Catalysed by pyridoxamine 5'-phosphate oxidase: pdxH (ER308_17525).
2-Dehydropantoate => (R)-Pantoate. (R)-Pantoate + NADP+ <=> 2-Dehydropantoate + NADPH + H+ (R02472, EC 1.1.1.169). Catalysed by 2-dehydropantoate 2-reductase: ER308_12990, ER308_12995.
6-Amino-6-deoxyfutalosine => Futalosine. 6-Amino-6-deoxyfutalosine + H2O <=> Futalosine + Ammonia (R10695, EC 3.5.4.40). Catalysed by aminodeoxyfutalosine deaminase: ER308_12800.
Futalosine => Dehypoxanthine futalosine. Futalosine + H2O <=> Dehypoxanthine futalosine + Hypoxanthine (R08587, EC 3.2.2.26). Catalysed by futalosine hydrolase: ER308_16375.
(2R)-O-Phospho-3-sulfolactate => (2R)-3-Sulfolactate. (2R)-O-Phospho-3-sulfolactate + H2O <=> (2R)-3-Sulfolactate + Orthophosphate (R05789, EC 3.1.3.71). Catalysed by 2-phosphosulfolactate phosphatase: ER308_05700.
L-Valine <=> 3-Methyl-2-oxobutanoic acid. L-Valine + 2-Oxoglutarate <=> 3-Methyl-2-oxobutanoic acid + L-Glutamate (R01214, EC 2.6.1.42). Catalysed by branched-chain amino acid aminotransferase: ER308_05255, ilvE (ER308_09535), ER308_11245.
GTP => (8S)-3',8-Cyclo-7,8-dihydroguanosine 5'-triphosphate. GTP + S-Adenosyl-L-methionine + Reduced acceptor <=> (8S)-3',8-Cyclo-7,8-dihydroguanosine 5'-triphosphate + 5'-Deoxyadenosine + L-Methionine + Acceptor (R09394, EC 4.1.99.22). Catalysed by GTP 3',8-cyclase: moaA (ER308_20955).
(8S)-3',8-Cyclo-7,8-dihydroguanosine 5'-triphosphate => Precursor Z. (8S)-3',8-Cyclo-7,8-dihydroguanosine 5'-triphosphate + H2O <=> Precursor Z + Diphosphate (R11372, EC 4.6.1.17). Catalysed by cyclic pyranopterin monophosphate synthase: moaC (ER308_16930).
Adenylated molybdopterin => Molybdoenzyme molybdenum cofactor. Adenylated molybdopterin + Molybdate <=> Molybdoenzyme molybdenum cofactor + AMP + H2O (R09735, EC 2.10.1.1). Catalysed by molybdopterin molybdotransferase: ER308_16925.
3-Aminopropanal => beta-Alanine. 3-Aminopropanal + NAD+ + H2O <=> beta-Alanine + NADH + H+ (R00904, EC 1.2.1.3). Catalysed by aldehyde dehydrogenase (NAD+): ER308_20925.
D-Ribose 5-phosphate + D-Glyceraldehyde 3-phosphate + L-Glutamine => Pyridoxal phosphate. D-Ribose 5-phosphate + D-Glyceraldehyde 3-phosphate + L-Glutamine <=> Pyridoxal phosphate + L-Glutamate + 3 H2O + Orthophosphate (R10089, EC 4.3.3.6). Catalysed by pyridoxal 5'-phosphate synthase pdxS subunit: pdxS (ER308_19075); pyridoxal 5'-phosphate synthase pdxT subunit: pdxT (ER308_19080).
Chorismate => 4-Amino-4-deoxychorismate. Chorismate + L-Glutamine <=> 4-Amino-4-deoxychorismate + L-Glutamate (R01716, EC 2.6.1.85). Catalysed by para-aminobenzoate synthetase component I: ER308_00750.
4-Amino-4-deoxychorismate => 4-Aminobenzoate. 4-Amino-4-deoxychorismate <=> 4-Aminobenzoate + Pyruvate (R05553, EC 4.1.3.38). Catalysed by 4-amino-4-deoxychorismate lyase: ER308_07555.
Heme => Heme O. Heme + H2O + trans,trans-Farnesyl diphosphate <=> Heme O + Diphosphate (R07411, EC 2.5.1.141). Catalysed by heme o synthase: ER308_20130.
Heme O => Heme A. Heme O + H2O + 2 Acceptor <=> Heme A + 2 Reduced acceptor (R07412, EC 1.17.99.9). Catalysed by heme a synthase: ER308_05550.
GTP => 7,8-Dihydroneopterin 3'-triphosphate. GTP + H2O <=> 7,8-Dihydroneopterin 3'-triphosphate + Formate (R00424, EC 3.5.4.16). Catalysed by GTP cyclohydrolase IA: folE (ER308_06795).
4-Methyl-5-(2-phosphooxyethyl)thiazole + 4-Amino-5-hydroxymethyl-2-methylpyrimidine diphosphate => Thiamin monophosphate. 4-Amino-5-hydroxymethyl-2-methylpyrimidine diphosphate + 4-Methyl-5-(2-phosphooxyethyl)thiazole <=> Diphosphate + Thiamin monophosphate (R03223, EC 2.5.1.3). Catalysed by thiamine-phosphate pyrophosphorylase: thiE.
Tetrahydrofolate <=> THF-L-glutamate. ATP + Tetrahydrofolate + L-Glutamate <=> ADP + Orthophosphate + THF-L-glutamate (R00942, EC 6.3.2.17). Catalysed by dihydrofolate synthase / folylpolyglutamate synthase: ER308_03225, ER308_06625.
UDP-glucuronate <=> UDP-D-galacturonate (R01385, EC 5.1.3.6). Catalysed by UDP-glucuronate 4-epimerase: ER308_01800.
Thiamine => 5-(2-Hydroxyethyl)-4-methylthiazole + 4-Amino-5-hydroxymethyl-2-methylpyrimidine. Thiamine + H2O <=> 4-Amino-5-hydroxymethyl-2-methylpyrimidine + 5-(2-Hydroxyethyl)-4-methylthiazole + H+ (R02133, EC 3.5.99.2). Catalysed by thiaminase (transcriptional activator TenA): tenA (ER308_03830), ER308_08195.
4-Amino-5-hydroxymethyl-2-methylpyrimidine => 4-Amino-2-methyl-5-(phosphooxymethyl)pyrimidine. ATP + 4-Amino-5-hydroxymethyl-2-methylpyrimidine <=> ADP + 4-Amino-2-methyl-5-(phosphooxymethyl)pyrimidine (R03471, EC 2.7.1.49). Catalysed by hydroxymethylpyrimidine/phosphomethylpyrimidine kinase: thiD.
Enzyme N6-(dihydrolipoyl)lysine <=> Enzyme N6-(lipoyl)lysine. Enzyme N6-(dihydrolipoyl)lysine + NAD+ <=> Enzyme N6-(lipoyl)lysine + NADH + H+ (R07618, EC 1.8.1.4). Catalysed by dihydrolipoyl dehydrogenase: lpdA (ER308_00650).
L-Methionine => S-Adenosyl-L-methionine. Orthophosphate + Diphosphate + S-Adenosyl-L-methionine <=> ATP + L-Methionine + H2O (R00177, EC 2.5.1.6). Catalysed by S-adenosylmethionine synthetase: ER308_18530, ER308_19540.
Nicotinamide => Nicotinate. Nicotinamide + H2O <=> Nicotinate + Ammonia (R01268, EC 3.5.1.19). Catalysed by nicotinamidase/pyrazinamidase: ER308_19065.
Nicotinate => Nicotinate D-ribonucleotide. Nicotinate D-ribonucleotide + Diphosphate + ADP + Orthophosphate <=> Nicotinate + 5-Phospho-alpha-D-ribose 1-diphosphate + ATP + H2O + H+ (R01724, EC 6.3.4.21). Catalysed by nicotinate phosphoribosyltransferase: pncB (ER308_04740).
Cob(I)alamin => Cobamide coenzyme. ATP + Cob(I)alamin <=> Triphosphate + Cobamide coenzyme (R01492, EC 2.5.1.17). Catalysed by cob(I)alamin adenosyltransferase: ER308_00740; cob(I)alamin adenosyltransferase: cobO.
L-Cysteine => [Enzyme]-S-sulfanylcysteine. [Enzyme]-cysteine + L-Cysteine <=> [Enzyme]-S-sulfanylcysteine + L-Alanine (R07460, EC 2.8.1.7). Catalysed by cysteine desulfurase: ER308_05490.
Octanoic acid => [Lipoyl-carrier protein E2]-N6-octanoyl-L-lysine. ATP + Octanoic acid + Lipoyl-carrier protein E2 <=> [Lipoyl-carrier protein E2]-N6-octanoyl-L-lysine + AMP + Diphosphate (R12429, EC 6.3.1.20). Catalysed by lipoate---protein ligase: ER308_00975.
THF-polyglutamate <=> THF-polyglutamate. ATP + THF-polyglutamate(n) + L-Glutamate <=> ADP + Orthophosphate + THF-polyglutamate(n+1) (R04241, EC 6.3.2.17). Catalysed by dihydrofolate synthase / folylpolyglutamate synthase: ER308_03225, ER308_06625.

[Other genes on the map]
folK (ER308_06780): 2-amino-4-hydroxy-6-hydroxymethyldihydropteridine diphosphokinase [K00950; EC 2.7.6.3]

[Modules complete in this genome]
Riboflavin biosynthesis, plants and bacteria, GTP => riboflavin/FMN/FAD (M00125)
Adenine ribonucleotide biosynthesis, IMP => ADP,ATP (M00049)
Pyrimidine ribonucleotide biosynthesis, UMP => UDP/UTP,CDP/CTP (M00052)
C1-unit interconversion, prokaryotes (M00140)
Coenzyme A biosynthesis, pantothenate => CoA (M00120)
Lipoic acid biosynthesis, plants and bacteria, octanoyl-ACP => dihydrolipoyl-E2/H (M00881)
Pyridoxal phosphate biosynthesis, R5P + glyceraldehyde-3P + glutamine => pyridoxal-P (M00916)
